One subsystem of Oscillatoria-nigro-viridis (paromita98/RECONSTRUCTION-OF-GENOME-SCALE-METABOLIC-MODEL), a genome-scale metabolic model of an organism or community that the file does not name: 6 reactions and 8 genes.

reaction | equation | compartment | EC | gene rule | PMID
Uroporphyrinogen-III carboxy-lyase | 4 H+ + UroporphyrinogenIII -> 4 CO2 + CoproporphyrinogenIII | cytosol | 4.1.1.37 | NC_019729_1_5462062_5463066 | -
coproporphyrinogen-III:S-adenosyl-L-methionine oxidoreductase(decarboxylating) | 2 S-Adenosyl-L-methionine + CoproporphyrinogenIII -> 2 CO2 + 2 L-Methionine + ProtoporphyrinogenIX + 2 5'-Deoxyadenosine | cytosol | 1.3.98.3 | NC_019729_1_1661726_1660764 | -
Magnesium-protoporphyrin IX chelatase | H2O + ATP + Protoporphyrin + Mg <-> Phosphate + 3 H+ + ADP + Mg-protoporphyrin IX | cytosol | 6.6.1.1 | NC_019729_1_3306730_3304688 and NC_019729_1_4923944_4920063 and NC_019729_1_6964701_6963658 | -
S-adenosyl-L-methionine:magnesium-protoporphyrin-IX O-methyltransferase | S-Adenosyl-L-methionine + Mg-protoporphyrin IX <-> S-Adenosyl-homocysteine + Mg-Protoporphyrin IX 13-monomethyl ester | cytosol | 2.1.1.11 | NC_019729_1_5022276_5021605 | -
Uroporphyrinogen I carboxy-lyase | 4 H+ + UroporphyrinogenI -> 4 CO2 + CoproporphyrinogenI | cytosol | 4.1.1.37 | NC_019729_1_5462062_5463066 | -
ATP-dependent ferredoxin:protochlorophyllide-a 7,8-oxidoreductase | 2 H2O + 2 ATP + Protochlorophyllide + 2 Reducedferredoxin -> 2 Phosphate + 2 ADP + Chlorophyllide + 2 Oxidizedferredoxin | cytosol | 1.3.7.7 | NC_019729_1_6017645_6019030 and NC_019729_1_6057708_6056185 | -

Genes: NC_019729_1_5462062_5463066, NC_019729_1_3306730_3304688, NC_019729_1_4923944_4920063, NC_019729_1_6964701_6963658, NC_019729_1_5022276_5021605, NC_019729_1_6017645_6019030, NC_019729_1_6057708_6056185, NC_019729_1_1661726_1660764

Subsystem: 3,8-divinyl-chlorophyllide a biosynthesis II (anaerobic)